# Metabolic pathways - Chlamydia pneumoniae J138 (part 2 of 3)
KEGG pathway cpj01100
Organism: Chlamydia pneumoniae J138 (Prokaryotes > Bacteria > Chlamydiota > Chlamydia)
Genes are placed on KEGG's reference pathway by orthology. The organism may not use every step.

Riboflavin biosynthesis, plants and bacteria, GTP => riboflavin/FMN/FAD (module M00125, partly present):
2. 2,5-Diamino-6-(5-phospho-D-ribosylamino)pyrimidin-4(3H)-one <=> 5-Amino-6-(5'-phosphoribosylamino)uracil. 2,5-Diamino-6-(5-phospho-D-ribosylamino)pyrimidin-4(3H)-one + H2O <=> 5-Amino-6-(5'-phosphoribosylamino)uracil + Ammonia (R03459, EC 3.5.4.26). Catalysed by diaminohydroxyphosphoribosylaminopyrimidine deaminase / 5-amino-6-(5-phosphoribosylamino)uracil reductase: ribD.
3. 5-Amino-6-(5'-phosphoribosylamino)uracil <=> 5-Amino-6-(5'-phospho-D-ribitylamino)uracil. 5-Amino-6-(5'-phospho-D-ribitylamino)uracil + NADP+ <=> 5-Amino-6-(5'-phosphoribosylamino)uracil + NADPH + H+ (R03458, EC 1.1.1.193). Catalysed by diaminohydroxyphosphoribosylaminopyrimidine deaminase / 5-amino-6-(5-phosphoribosylamino)uracil reductase: ribD.
4. 5-Amino-6-(5'-phospho-D-ribitylamino)uracil <=> 5-Amino-6-(1-D-ribitylamino)uracil. Reaction R07280. No gene is listed for this step.
5. New starting compound: D-Ribulose 5-phosphate <=> L-3,4-Dihydroxybutan-2-one 4-phosphate. D-Ribulose 5-phosphate <=> L-3,4-Dihydroxybutan-2-one 4-phosphate + Formate (R07281, EC 4.1.99.12). Catalysed by 3,4-dihydroxy 2-butanone 4-phosphate synthase / GTP cyclohydrolase II: ribA_ribB.
6. 5-Amino-6-(1-D-ribitylamino)uracil + L-3,4-Dihydroxybutan-2-one 4-phosphate <=> 6,7-Dimethyl-8-(D-ribityl)lumazine. 5-Amino-6-(1-D-ribitylamino)uracil + L-3,4-Dihydroxybutan-2-one 4-phosphate <=> 6,7-Dimethyl-8-(D-ribityl)lumazine + 2 H2O + Orthophosphate (R04457, EC 2.5.1.78). Catalysed by 6,7-dimethyl-8-ribityllumazine synthase: ribE.
7. 6,7-Dimethyl-8-(D-ribityl)lumazine <=> Riboflavin. 2 6,7-Dimethyl-8-(D-ribityl)lumazine <=> Riboflavin + 5-Amino-6-(1-D-ribitylamino)uracil (R00066, EC 2.5.1.9). Catalysed by riboflavin synthase: ribC.
8. Riboflavin <=> FMN. ATP + Riboflavin <=> ADP + FMN (R00549, EC 2.7.1.26). Catalysed by riboflavin kinase / FMN adenylyltransferase: ribF.
9. FMN <=> FAD. ATP + FMN <=> Diphosphate + FAD (R00161, EC 2.7.7.2). Catalysed by riboflavin kinase / FMN adenylyltransferase: ribF.

KDO2-lipid A biosynthesis, Raetz pathway, LpxL-LpxM type (module M00060, partly present):
1. UDP-N-acetyl-alpha-D-glucosamine <=> UDP-3-O-(3-hydroxytetradecanoyl)-N-acetylglucosamine. (3R)-3-Hydroxytetradecanoyl-[acyl-carrier protein] + UDP-N-acetyl-alpha-D-glucosamine <=> Acyl-carrier protein + UDP-3-O-(3-hydroxytetradecanoyl)-N-acetylglucosamine (R04567, EC 2.3.1.129). Catalysed by UDP-N-acetylglucosamine acyltransferase: lpxA.
2. UDP-3-O-(3-hydroxytetradecanoyl)-N-acetylglucosamine <=> UDP-3-O-(3-hydroxytetradecanoyl)-D-glucosamine. UDP-3-O-(3-hydroxytetradecanoyl)-N-acetylglucosamine + H2O <=> UDP-3-O-(3-hydroxytetradecanoyl)-D-glucosamine + Acetate (R04587, EC 3.5.1.108). Catalysed by UDP-3-O-[3-hydroxymyristoyl] N-acetylglucosamine deacetylase: lpxC.
3. UDP-3-O-(3-hydroxytetradecanoyl)-D-glucosamine <=> UDP-2,3-bis(3-hydroxytetradecanoyl)glucosamine. UDP-3-O-(3-hydroxytetradecanoyl)-D-glucosamine + (3R)-3-Hydroxytetradecanoyl-[acyl-carrier protein] <=> UDP-2,3-bis(3-hydroxytetradecanoyl)glucosamine + Acyl-carrier protein (R04550, EC 2.3.1.191). Catalysed by UDP-3-O-[3-hydroxymyristoyl] glucosamine N-acyltransferase: lpxD.
4. UDP-2,3-bis(3-hydroxytetradecanoyl)glucosamine <=> Lipid X. Reaction R04549. No gene is listed for this step.
5. UDP-2,3-bis(3-hydroxytetradecanoyl)glucosamine + Lipid X <=> Lipid A disaccharide. UDP-2,3-bis(3-hydroxytetradecanoyl)glucosamine + Lipid X <=> UDP + Lipid A disaccharide (R04606, EC 2.4.1.182). Catalysed by lipid-A-disaccharide synthase: lpxB.
6. Lipid A disaccharide <=> 2,3,2'3'-Tetrakis(3-hydroxytetradecanoyl)-D-glucosaminyl-1,6-beta-D-glucosamine 1,4'-bisphosphate. ATP + Lipid A disaccharide <=> ADP + 2,3,2'3'-Tetrakis(3-hydroxytetradecanoyl)-D-glucosaminyl-1,6-beta-D-glucosamine 1,4'-bisphosphate (R04657, EC 2.7.1.130). Catalysed by tetraacyldisaccharide 4'-kinase: ycaH.
7. 2,3,2'3'-Tetrakis(3-hydroxytetradecanoyl)-D-glucosaminyl-1,6-beta-D-glucosamine 1,4'-bisphosphate <=> 3-Deoxy-D-manno-octulosonyl-lipid IV(A). 2,3,2'3'-Tetrakis(3-hydroxytetradecanoyl)-D-glucosaminyl-1,6-beta-D-glucosamine 1,4'-bisphosphate + CMP-3-deoxy-D-manno-octulosonate <=> 3-Deoxy-D-manno-octulosonyl-lipid IV(A) + CMP (R04658, EC 2.4.99.12). Catalysed by 3-deoxy-D-manno-octulosonic-acid transferase: gseA.
8. 3-Deoxy-D-manno-octulosonyl-lipid IV(A) <=> KDO2-lipid IVA. 3-Deoxy-D-manno-octulosonyl-lipid IV(A) + CMP-3-deoxy-D-manno-octulosonate <=> KDO2-lipid IVA + CMP (R05074, EC 2.4.99.13). Catalysed by 3-deoxy-D-manno-octulosonic-acid transferase: gseA.
9. KDO2-lipid IVA <=> Lauroyl-KDO2-lipid IV(A). Dodecanoyl-[acyl-carrier protein] + KDO2-lipid IVA <=> Lauroyl-KDO2-lipid IV(A) + Acyl-carrier protein (R05146, EC 2.3.1.241). Catalysed by Kdo2-lipid IVA lauroyltransferase/acyltransferase: htrB_1, htrB_2.
10. Lauroyl-KDO2-lipid IV(A) <=> KDO2-lipid A. Reaction R05075. No gene is listed for this step.

Gluconeogenesis, oxaloacetate => fructose-6P (module M00003, partly present):
1. Oxaloacetate <=> Phosphoenolpyruvate. GTP + Oxaloacetate <=> GDP + Phosphoenolpyruvate + CO2 (R00431, EC 4.1.1.32). Catalysed by phosphoenolpyruvate carboxykinase (GTP): pckA. Alternatively: ITP + Oxaloacetate <=> IDP + Phosphoenolpyruvate + CO2 (R00726, EC 4.1.1.32). Catalysed by phosphoenolpyruvate carboxykinase (GTP): pckA.
2. Phosphoenolpyruvate <=> 2-Phospho-D-glycerate. Reaction R00658 (eno), as in step 5 of module M00002.
3. 2-Phospho-D-glycerate <=> 3-Phospho-D-glycerate. Reaction R01518 (pgmA), as in step 4 of module M00002.
4. 3-Phospho-D-glycerate <=> 3-Phospho-D-glyceroyl phosphate. Reaction R01512 (pgk), as in step 3 of module M00002.
5. 3-Phospho-D-glyceroyl phosphate <=> D-Glyceraldehyde 3-phosphate. Reaction R01061 (gapA), as in step 2 of module M00002.
6. D-Glyceraldehyde 3-phosphate <=> Glycerone phosphate. Reaction R01015 (tpiS), as in step 1 of module M00002.
7. Glycerone phosphate + D-Glyceraldehyde 3-phosphate <=> D-Fructose 1,6-bisphosphate. Reaction R01068 (dhnA), as in step 5 of module M00165.
8. D-Fructose 1,6-bisphosphate <=> D-Fructose 6-phosphate. Reaction R00762. No gene is listed for this step.

C5 isoprenoid biosynthesis, non-mevalonate pathway (module M00096, partly present):
1. D-Glyceraldehyde 3-phosphate + Pyruvate <=> 1-Deoxy-D-xylulose 5-phosphate. Pyruvate + D-Glyceraldehyde 3-phosphate <=> 1-Deoxy-D-xylulose 5-phosphate + CO2 (R05636, EC 2.2.1.7). Catalysed by 1-deoxy-D-xylulose-5-phosphate synthase: tktB_2.
2. 1-Deoxy-D-xylulose 5-phosphate <=> 2-C-Methyl-D-erythritol 4-phosphate. 2-C-Methyl-D-erythritol 4-phosphate + NADP+ <=> 1-Deoxy-D-xylulose 5-phosphate + NADPH + H+ (R05688, EC 1.1.1.267). Catalysed by 1-deoxy-D-xylulose-5-phosphate reductoisomerase: yaeM.
3. 2-C-Methyl-D-erythritol 4-phosphate <=> 4-(Cytidine 5'-diphospho)-2-C-methyl-D-erythritol. 2-C-Methyl-D-erythritol 4-phosphate + CTP <=> 4-(Cytidine 5'-diphospho)-2-C-methyl-D-erythritol + Diphosphate (R05633, EC 2.7.7.60). Catalysed by 2-C-methyl-D-erythritol 4-phosphate cytidylyltransferase: yacM.
4. 4-(Cytidine 5'-diphospho)-2-C-methyl-D-erythritol <=> 2-Phospho-4-(cytidine 5'-diphospho)-2-C-methyl-D-erythritol. 4-(Cytidine 5'-diphospho)-2-C-methyl-D-erythritol + ATP <=> 2-Phospho-4-(cytidine 5'-diphospho)-2-C-methyl-D-erythritol + ADP (R05634, EC 2.7.1.148). Catalysed by 4-diphosphocytidyl-2-C-methyl-D-erythritol kinase: CPj0954, CPj0955.
5. 2-Phospho-4-(cytidine 5'-diphospho)-2-C-methyl-D-erythritol <=> 2-C-Methyl-D-erythritol 2,4-cyclodiphosphate. 2-Phospho-4-(cytidine 5'-diphospho)-2-C-methyl-D-erythritol <=> 2-C-Methyl-D-erythritol 2,4-cyclodiphosphate + CMP (R05637, EC 4.6.1.12). Catalysed by 2-C-methyl-D-erythritol 2,4-cyclodiphosphate synthase: ygbB.
6. 2-C-Methyl-D-erythritol 2,4-cyclodiphosphate <=> 1-Hydroxy-2-methyl-2-butenyl 4-diphosphate. 2-C-Methyl-D-erythritol 2,4-cyclodiphosphate + 2 Reduced ferredoxin <=> 1-Hydroxy-2-methyl-2-butenyl 4-diphosphate + H2O + 2 Oxidized ferredoxin (R08689, EC 1.17.7.1). Catalysed by (E)-4-hydroxy-3-methylbut-2-enyl-diphosphate synthase: gcpE. Alternatively: 1-Hydroxy-2-methyl-2-butenyl 4-diphosphate + H2O + Oxidized flavodoxin <=> 2-C-Methyl-D-erythritol 2,4-cyclodiphosphate + Reduced flavodoxin (R10859, EC 1.17.7.3). Catalysed by (E)-4-hydroxy-3-methylbut-2-enyl-diphosphate synthase: gcpE.
7. 1-Hydroxy-2-methyl-2-butenyl 4-diphosphate <=> Isopentenyl diphosphate. 1-Hydroxy-2-methyl-2-butenyl 4-diphosphate + 2 Reduced ferredoxin + 2 H+ <=> Isopentenyl diphosphate + 2 Oxidized ferredoxin + H2O (R05884, EC 1.17.7.4). Catalysed by 4-hydroxy-3-methylbut-2-en-1-yl diphosphate reductase: lytB.
8. Isopentenyl diphosphate <=> Dimethylallyl diphosphate. Reaction R01123. No gene is listed for this step.

Pimeloyl-ACP biosynthesis, BioC-BioH pathway, malonyl-ACP => pimeloyl-ACP (module M00572, partly present):
1. Malonyl-[acyl-carrier protein] <=> Malonyl-[acp] methyl ester. Reaction R09543. No gene is listed for this step.
2. Malonyl-[acp] methyl ester <=> 3-Ketoglutaryl-[acp] methyl ester. Malonyl-[acp] methyl ester + Malonyl-[acyl-carrier protein] <=> 3-Ketoglutaryl-[acp] methyl ester + CO2 + Acyl-carrier protein (R10115, EC 2.3.1.179). Catalysed by 3-oxoacyl-[acyl-carrier-protein] synthase II: fabF.
3. 3-Ketoglutaryl-[acp] methyl ester <=> 3-Hydroxyglutaryl-[acp] methyl ester. 3-Ketoglutaryl-[acp] methyl ester + NADPH + H+ <=> 3-Hydroxyglutaryl-[acp] methyl ester + NADP+ (R10116, EC 1.1.1.100). Catalysed by 3-oxoacyl-[acyl-carrier protein] reductase: fabG.
4. 3-Hydroxyglutaryl-[acp] methyl ester <=> Enoylglutaryl-[acp] methyl ester. 3-Hydroxyglutaryl-[acp] methyl ester <=> Enoylglutaryl-[acp] methyl ester + H2O (R10117, EC 4.2.1.59). Catalysed by 3-hydroxyacyl-[acyl-carrier-protein] dehydratase: fabZ.
5. Enoylglutaryl-[acp] methyl ester <=> Glutaryl-[acp] methyl ester. Enoylglutaryl-[acp] methyl ester + NADPH + H+ <=> Glutaryl-[acp] methyl ester + NADP+ (R10118, EC 1.3.1.10). Catalysed by enoyl-[acyl-carrier protein] reductase I: fabI.
6. Glutaryl-[acp] methyl ester <=> 3-Ketopimeloyl-[acp] methyl ester. Glutaryl-[acp] methyl ester + Malonyl-[acyl-carrier protein] <=> 3-Ketopimeloyl-[acp] methyl ester + CO2 + Acyl-carrier protein (R10119, EC 2.3.1.179). Catalysed by 3-oxoacyl-[acyl-carrier-protein] synthase II: fabF.
7. 3-Ketopimeloyl-[acp] methyl ester <=> 3-Hydroxypimeloyl-[acp] methyl ester. 3-Ketopimeloyl-[acp] methyl ester + NADPH + H+ <=> 3-Hydroxypimeloyl-[acp] methyl ester + NADP+ (R10120, EC 1.1.1.100). Catalysed by 3-oxoacyl-[acyl-carrier protein] reductase: fabG.
8. 3-Hydroxypimeloyl-[acp] methyl ester <=> Enoylpimeloyl-[acp] methyl ester. 3-Hydroxypimeloyl-[acp] methyl ester <=> Enoylpimeloyl-[acp] methyl ester + H2O (R10121, EC 4.2.1.59). Catalysed by 3-hydroxyacyl-[acyl-carrier-protein] dehydratase: fabZ.
9. Enoylpimeloyl-[acp] methyl ester <=> Pimeloyl-[acyl-carrier protein] methyl ester. Enoylpimeloyl-[acp] methyl ester + NADPH + H+ <=> Pimeloyl-[acyl-carrier protein] methyl ester + NADP+ (R10122, EC 1.3.1.10). Catalysed by enoyl-[acyl-carrier protein] reductase I: fabI.
10. Pimeloyl-[acyl-carrier protein] methyl ester <=> Pimeloyl-[acyl-carrier protein]. Reaction R09725. No gene is listed for this step.

Tetrahydrofolate biosynthesis, mediated by ribA and trpF, GTP => THF (module M00840, partly present):
1. GTP <=> 2,5-Diamino-6-(5-phospho-D-ribosylamino)pyrimidin-4(3H)-one. Reaction R00425 (ribA_ribB), as in step 1 of module M00125.
2. 2,5-Diamino-6-(5-phospho-D-ribosylamino)pyrimidin-4(3H)-one <=> Dihydroneopterin phosphate. Reaction R11072. No gene is listed for this step.
3. Dihydroneopterin phosphate <=> 7,8-Dihydroneopterin. Reaction R04621. No gene is listed for this step.
4. 7,8-Dihydroneopterin <=> 6-(Hydroxymethyl)-7,8-dihydropterin. 7,8-Dihydroneopterin <=> Glycolaldehyde + 6-(Hydroxymethyl)-7,8-dihydropterin (R03504, EC 4.1.2.25). Catalysed by 7,8-dihydroneopterin aldolase/epimerase/oxygenase: folX.
5. 6-(Hydroxymethyl)-7,8-dihydropterin <=> 6-Hydroxymethyl-7,8-dihydropterin diphosphate. ATP + 6-(Hydroxymethyl)-7,8-dihydropterin <=> AMP + 6-Hydroxymethyl-7,8-dihydropterin diphosphate (R03503, EC 2.7.6.3). Catalysed by 2-amino-4-hydroxy-6-hydroxymethyldihydropteridine diphosphokinase / dihydropteroate synthase: folP.
6. From the product of step 4: 6-(Hydroxymethyl)-7,8-dihydropterin <=> Dihydropteroate. 6-(Hydroxymethyl)-7,8-dihydropterin + 4-Aminobenzoate <=> Dihydropteroate + H2O (R03066, EC 2.5.1.15). Catalysed by 2-amino-4-hydroxy-6-hydroxymethyldihydropteridine diphosphokinase / dihydropteroate synthase: folP.
7. From the product of step 5: 6-Hydroxymethyl-7,8-dihydropterin diphosphate <=> Dihydropteroate. 6-Hydroxymethyl-7,8-dihydropterin diphosphate + 4-Aminobenzoate <=> Diphosphate + Dihydropteroate (R03067, EC 2.5.1.15). Catalysed by 2-amino-4-hydroxy-6-hydroxymethyldihydropteridine diphosphokinase / dihydropteroate synthase: folP.
8. Dihydropteroate <=> Dihydrofolate. ATP + Dihydropteroate + L-Glutamate <=> ADP + Orthophosphate + Dihydrofolate (R02237, EC 6.3.2.12, 6.3.2.17). Catalysed by dihydrofolate synthase / folylpolyglutamate synthase: CPj0760.
9. Dihydrofolate <=> Tetrahydrofolate. Tetrahydrofolate + NAD+ <=> Dihydrofolate + NADH + H+ (R00936, EC 1.5.1.3). Catalysed by dihydrofolate reductase: folA. Alternatively: Tetrahydrofolate + NADP+ <=> Dihydrofolate + NADPH + H+ (R00939, EC 1.5.1.3). Catalysed by dihydrofolate reductase: folA.

Heme biosynthesis, bacteria, glutamyl-tRNA => coproporphyrin III => heme (module M00926, partly present):
1. L-Glutamyl-tRNA(Glu) <=> (S)-4-Amino-5-oxopentanoate. Reaction R04109 (hemA), as in step 2 of module M00121.
2. (S)-4-Amino-5-oxopentanoate <=> 5-Aminolevulinate. Reaction R02272 (hemL), as in step 3 of module M00121.
3. 5-Aminolevulinate <=> Porphobilinogen. Reaction R00036 (hemB), as in step 4 of module M00121.
4. Porphobilinogen <=> Hydroxymethylbilane. Reaction R00084 (hemC), as in step 5 of module M00121.
5. Hydroxymethylbilane <=> Uroporphyrinogen III. Reaction R03165 (CPj0522), as in step 6 of module M00121.
6. Uroporphyrinogen III <=> Coproporphyrinogen III. Reaction R03197 (hemE), as in step 7 of module M00121.
7. Coproporphyrinogen III <=> Coproporphyrin III. Coproporphyrinogen III + 3 Oxygen <=> Coproporphyrin III + 3 Hydrogen peroxide (R04178, EC 1.3.3.15). Catalysed by protoporphyrinogen/coproporphyrinogen III oxidase: hemG.
8. Coproporphyrin III <=> Fe-coproporphyrin III. Fe-coproporphyrin III + 2 H+ <=> Coproporphyrin III + Fe2+ (R11329, EC 4.99.1.9). Catalysed by protoporphyrin/coproporphyrin ferrochelatase: hemZ.
9. Fe-coproporphyrin III <=> Heme. Reaction R11522. No gene is listed for this step.

Lysine biosynthesis, DAP aminotransferase pathway, aspartate => lysine (module M00527, partly present):
1. L-Aspartate <=> 4-Phospho-L-aspartate. ATP + L-Aspartate <=> ADP + 4-Phospho-L-aspartate (R00480, EC 2.7.2.4). Catalysed by aspartate kinase: lysC.
2. 4-Phospho-L-aspartate <=> L-Aspartate 4-semialdehyde. L-Aspartate 4-semialdehyde + Orthophosphate + NADP+ <=> 4-Phospho-L-aspartate + NADPH + H+ (R02291, EC 1.2.1.11). Catalysed by aspartate-semialdehyde dehydrogenase: asd.
3. L-Aspartate 4-semialdehyde <=> (2S,4S)-4-Hydroxy-2,3,4,5-tetrahydrodipicolinate. L-Aspartate 4-semialdehyde + Pyruvate <=> (2S,4S)-4-Hydroxy-2,3,4,5-tetrahydrodipicolinate + H2O (R10147, EC 4.3.3.7). Catalysed by 4-hydroxy-tetrahydrodipicolinate synthase: dapA.
4. (2S,4S)-4-Hydroxy-2,3,4,5-tetrahydrodipicolinate <=> 2,3,4,5-Tetrahydrodipicolinate. 2,3,4,5-Tetrahydrodipicolinate + NAD+ + H2O <=> (2S,4S)-4-Hydroxy-2,3,4,5-tetrahydrodipicolinate + NADH + H+ (R04198, EC 1.17.1.8). Catalysed by 4-hydroxy-tetrahydrodipicolinate reductase: dapB. Alternatively: 2,3,4,5-Tetrahydrodipicolinate + NADP+ + H2O <=> (2S,4S)-4-Hydroxy-2,3,4,5-tetrahydrodipicolinate + NADPH + H+ (R04199, EC 1.17.1.8). Catalysed by 4-hydroxy-tetrahydrodipicolinate reductase: dapB.
5. 2,3,4,5-Tetrahydrodipicolinate <=> LL-2,6-Diaminoheptanedioate. LL-2,6-Diaminoheptanedioate + 2-Oxoglutarate <=> 2,3,4,5-Tetrahydrodipicolinate + L-Glutamate + H2O (R07613, EC 2.6.1.83). Catalysed by LL-diaminopimelate aminotransferase: aspC.
6. LL-2,6-Diaminoheptanedioate <=> meso-2,6-Diaminoheptanedioate (R02735, EC 5.1.1.7). Catalysed by diaminopimelate epimerase: dapF.
7. meso-2,6-Diaminoheptanedioate <=> L-Lysine. Reaction R00451. No gene is listed for this step.

Pyrimidine deoxyribonucleotide biosynthesis, UDP => dTTP (module M00938, partly present):
1. UDP <=> dUDP. Reaction R02018 (nrdA, nrdB), as in step 7 of module M00053.
2. dUDP <=> dUTP. Reaction R02331 (ndk), as in step 8 of module M00053.
3. dUTP <=> dUMP. dUTP + H2O <=> dUMP + Diphosphate (R02100, EC 3.6.1.23). Catalysed by dUTP diphosphatase: dut.
4. dUMP <=> dTMP. Reaction R02101 or R06613. No gene is listed for this step.
5. dTMP <=> dTDP. ATP + dTMP <=> ADP + dTDP (R02094, EC 2.7.4.9). Catalysed by dTMP kinase: tdk.
6. dTDP <=> dTTP. ATP + dTDP <=> ADP + dTTP (R02093, EC 2.7.4.6). Catalysed by nucleoside-diphosphate kinase: ndk.

Adenine ribonucleotide degradation, AMP => Urate (module M00958, partly present):
1. AMP <=> IMP. Reaction R00181. No gene is listed for this step.
2. IMP <=> Inosine. IMP + H2O <=> Inosine + Orthophosphate (R01126, EC 3.1.3.5). Catalysed by 5'/3'-nucleotidase: surE.
3. From the substrate of step 1: AMP <=> Adenosine. AMP + H2O <=> Adenosine + Orthophosphate (R00183, EC 3.1.3.5). Catalysed by 5'/3'-nucleotidase: surE.
4. Adenosine <=> Inosine. Adenosine + H2O <=> Inosine + Ammonia (R01560, EC 3.5.4.4). Catalysed by purine-nucleoside/S-methyl-5'-thioadenosine phosphorylase / adenosine deaminase: CPj0374.
5. Inosine <=> Hypoxanthine. Inosine + Orthophosphate <=> Hypoxanthine + alpha-D-Ribose 1-phosphate (R01863, EC 2.4.2.1). Catalysed by purine-nucleoside/S-methyl-5'-thioadenosine phosphorylase / adenosine deaminase: CPj0374.
6. Hypoxanthine <=> Xanthine. Reaction R01768 or R01769. No gene is listed for this step.
7. Xanthine <=> Urate. Reaction R02103 or R02107. No gene is listed for this step.

C10-C20 isoprenoid biosynthesis, bacteria (module M00364, partly present):
1. Dimethylallyl diphosphate + Isopentenyl diphosphate <=> Geranyl diphosphate. Dimethylallyl diphosphate + Isopentenyl diphosphate <=> Diphosphate + Geranyl diphosphate (R01658, EC 2.5.1.1). Catalysed by geranylgeranyl diphosphate synthase, type II: ispA.
2. Geranyl diphosphate + Isopentenyl diphosphate <=> trans,trans-Farnesyl diphosphate. Geranyl diphosphate + Isopentenyl diphosphate <=> Diphosphate + trans,trans-Farnesyl diphosphate (R02003, EC 2.5.1.10). Catalysed by geranylgeranyl diphosphate synthase, type II: ispA.
3. trans,trans-Farnesyl diphosphate + Isopentenyl diphosphate <=> Geranylgeranyl diphosphate. trans,trans-Farnesyl diphosphate + Isopentenyl diphosphate <=> Diphosphate + Geranylgeranyl diphosphate (R02061, EC 2.5.1.29). Catalysed by geranylgeranyl diphosphate synthase, type II: ispA.

CMP-KDO biosynthesis, ribulose-5P => CMP-KDO (module M00063, partly present):
1. D-Ribulose 5-phosphate <=> D-Arabinose 5-phosphate. D-Arabinose 5-phosphate <=> D-Ribulose 5-phosphate (R01530, EC 5.3.1.13). Catalysed by arabinose-5-phosphate isomerase: kpsF.
2. D-Arabinose 5-phosphate <=> 3-Deoxy-D-manno-octulosonate 8-phosphate. 3-Deoxy-D-manno-octulosonate 8-phosphate + Orthophosphate <=> Phosphoenolpyruvate + D-Arabinose 5-phosphate + H2O (R03254, EC 2.5.1.55). Catalysed by 2-dehydro-3-deoxyphosphooctonate aldolase (KDO 8-P synthase): kdsA.
3. 3-Deoxy-D-manno-octulosonate 8-phosphate <=> 3-Deoxy-D-manno-octulosonate. Reaction R03350. No gene is listed for this step.
4. 3-Deoxy-D-manno-octulosonate <=> CMP-3-deoxy-D-manno-octulosonate. CTP + 3-Deoxy-D-manno-octulosonate <=> Diphosphate + CMP-3-deoxy-D-manno-octulosonate (R03351, EC 2.7.7.38). Catalysed by 3-deoxy-manno-octulosonate cytidylyltransferase (CMP-KDO synthetase): kdsB.

C1-unit interconversion, prokaryotes (module M00140, partly present):
1. Tetrahydrofolate <=> 5,10-Methylenetetrahydrofolate. 5,10-Methylenetetrahydrofolate + Glycine + H2O <=> Tetrahydrofolate + L-Serine (R00945, EC 2.1.2.1). Catalysed by glycine hydroxymethyltransferase: glyA.
2. 5,10-Methylenetetrahydrofolate <=> 5,10-Methenyltetrahydrofolate. 5,10-Methylenetetrahydrofolate + NADP+ <=> 5,10-Methenyltetrahydrofolate + NADPH (R01220, EC 1.5.1.5). Catalysed by methylenetetrahydrofolate dehydrogenase (NADP+) / methenyltetrahydrofolate cyclohydrolase: folD.
3. 5,10-Methenyltetrahydrofolate <=> 10-Formyltetrahydrofolate. 5,10-Methenyltetrahydrofolate + H2O <=> 10-Formyltetrahydrofolate + H+ (R01655, EC 3.5.4.9). Catalysed by methylenetetrahydrofolate dehydrogenase (NADP+) / methenyltetrahydrofolate cyclohydrolase: folD.
4. 10-Formyltetrahydrofolate <=> Tetrahydrofolate. Reaction R00943. No gene is listed for this step.

Adenine ribonucleotide biosynthesis, IMP => ADP,ATP (module M00049, partly present):
1. IMP <=> N6-(1,2-Dicarboxyethyl)-AMP. Reaction R01135. No gene is listed for this step.
2. N6-(1,2-Dicarboxyethyl)-AMP <=> AMP. Reaction R01083. No gene is listed for this step.
3. AMP <=> ADP. ATP + AMP <=> 2 ADP (R00127, EC 2.7.4.3). Catalysed by adenylate kinase: adk.
4. ADP <=> ATP. ATP + NDP <=> ADP + Nucleoside triphosphate (R00331, EC 2.7.4.6). Catalysed by nucleoside-diphosphate kinase: ndk.

Triacylglycerol biosynthesis (module M00089, partly present):
1. sn-Glycerol 3-phosphate <=> 1-Acyl-sn-glycerol 3-phosphate. sn-Glycerol 3-phosphate + Acyl-CoA <=> 1-Acyl-sn-glycerol 3-phosphate + CoA (R00851, EC 2.3.1.15). Catalysed by glycerol-3-phosphate O-acyltransferase: plsB.
2. 1-Acyl-sn-glycerol 3-phosphate <=> Phosphatidate. Phosphatidate + CoA <=> 1-Acyl-sn-glycerol 3-phosphate + Acyl-CoA (R02241, EC 2.3.1.51). Catalysed by 1-acyl-sn-glycerol-3-phosphate acyltransferase: CPj0921, plsC.
3. Phosphatidate <=> 1,2-Diacyl-sn-glycerol. Reaction R02239. No gene is listed for this step.
4. 1,2-Diacyl-sn-glycerol <=> Triacylglycerol. Reaction R02251. No gene is listed for this step.

Lipoic acid biosynthesis, plants and bacteria, octanoyl-ACP => dihydrolipoyl-E2/H (module M00881, partly present):
1. Octanoyl-[acp] <=> [Lipoyl-carrier protein E2]-N6-octanoyl-L-lysine. Reaction R12427. No gene is listed for this step.
2. [Lipoyl-carrier protein E2]-N6-octanoyl-L-lysine <=> Enzyme N6-(dihydrolipoyl)lysine. [Lipoyl-carrier protein E2]-N6-octanoyl-L-lysine + [Fe-S] cluster scaffold protein carrying a [4Fe-4S]2+ cluster + 2 S-Adenosyl-L-methionine + 2 Reduced [2Fe-2S] ferredoxin + 8 H+ <=> Enzyme N6-(dihydrolipoyl)lysine + [Fe-S] cluster scaffold protein + 2 Hydrogen sulfide + 4 Fe2+ + 2 L-Methionine + 2 5'-Deoxyadenosine + 2 Oxidized [2Fe-2S] ferredoxin (R12423, EC 2.8.1.8). Catalysed by lipoyl synthase: lipA.
3. From the substrate of step 1: Octanoyl-[acp] <=> [Glycine cleavage system H]-N6-octanoyl-L-lysine. Reaction R12428. No gene is listed for this step.
4. [Glycine cleavage system H]-N6-octanoyl-L-lysine <=> Dihydrolipoylprotein. [Glycine cleavage system H]-N6-octanoyl-L-lysine + [Fe-S] cluster scaffold protein carrying a [4Fe-4S]2+ cluster + 2 S-Adenosyl-L-methionine + 2 Reduced [2Fe-2S] ferredoxin + 8 H+ <=> Dihydrolipoylprotein + [Fe-S] cluster scaffold protein + 2 Hydrogen sulfide + 4 Fe2+ + 2 L-Methionine + 2 5'-Deoxyadenosine + 2 Oxidized [2Fe-2S] ferredoxin (R12424, EC 2.8.1.8). Catalysed by lipoyl synthase: lipA.

Guanine ribonucleotide degradation, GMP => Urate (module M00959, partly present):
1. GMP <=> Guanosine. GMP + H2O <=> Guanosine + Orthophosphate (R01227, EC 3.1.3.5). Catalysed by 5'/3'-nucleotidase: surE.
2. Guanosine <=> Guanine. Guanosine + Orthophosphate <=> Guanine + alpha-D-Ribose 1-phosphate (R02147, EC 2.4.2.1). Catalysed by purine-nucleoside/S-methyl-5'-thioadenosine phosphorylase / adenosine deaminase: CPj0374.
3. Guanine <=> Xanthine. Reaction R01676. No gene is listed for this step.
4. Xanthine <=> Urate. Reaction R02103 or R02107. No gene is listed for this step.

Further reactions:
- 5'-Methylthioadenosine <=> S-Methyl-5-thio-D-ribose 1-phosphate. 5'-Methylthioadenosine + Orthophosphate <=> Adenine + S-Methyl-5-thio-D-ribose 1-phosphate (R01402, EC 2.4.2.28). Catalysed by purine-nucleoside/S-methyl-5'-thioadenosine phosphorylase / adenosine deaminase: CPj0374.
- trans-Anhydromevalonate 5-phosphate <=> Isopentenyl phosphate. trans-Anhydromevalonate 5-phosphate <=> Isopentenyl phosphate + CO2 (R12895, EC 4.1.1.126). Catalysed by flavin prenyltransferase: ubiD.
- D-Fructose 6-phosphate <=> D-Fructose 1,6-bisphosphate. ATP + D-Fructose 6-phosphate <=> ADP + D-Fructose 1,6-bisphosphate (R00756, EC 2.7.1.11). Catalysed by 6-phosphofructokinase 1: pfkA_2.
- Glycine <=> Ammonia. Glycine + Tetrahydrofolate + NAD+ <=> 5,10-Methylenetetrahydrofolate + Ammonia + CO2 + NADH + H+ (R01221, EC 1.4.1.27). Catalysed by dihydrolipoyl dehydrogenase: lpdA; glycine cleavage system H protein: gcsH.
- Demethylmenaquinol <=> Menaquinol. Demethylmenaquinol + S-Adenosyl-L-methionine <=> Menaquinol + S-Adenosyl-L-homocysteine (R09736, EC 2.1.1.163). Catalysed by demethylmenaquinone methyltransferase / 2-methoxy-6-polyprenyl-1,4-benzoquinol methylase: ubiE.
- 4-Hydroxybenzoate + all-trans-Polyprenyl diphosphate <=> 4-Hydroxy-3-polyprenylbenzoate. all-trans-Polyprenyl diphosphate + 4-Hydroxybenzoate <=> 4-Hydroxy-3-polyprenylbenzoate + Diphosphate (R05000, EC 2.5.1.39). Catalysed by 4-hydroxybenzoate polyprenyltransferase: ubiA.
- 4-Hydroxy-3-polyprenylbenzoate <=> 2-Polyprenylphenol. 2-Polyprenylphenol + CO2 <=> 4-Hydroxy-3-polyprenylbenzoate (R04985, EC 4.1.1.98). Catalysed by flavin prenyltransferase: ubiD.
- 2-Methoxy-6-all-trans-polyprenyl-1,4-benzoquinol <=> 5-Methoxy-2-methyl-3-(all-trans-polyprenyl)benzene-1,4-diol. S-Adenosyl-L-methionine + 2-Methoxy-6-all-trans-polyprenyl-1,4-benzoquinol <=> S-Adenosyl-L-homocysteine + 5-Methoxy-2-methyl-3-(all-trans-polyprenyl)benzene-1,4-diol (R09737, EC 2.1.1.201). Catalysed by demethylmenaquinone methyltransferase / 2-methoxy-6-polyprenyl-1,4-benzoquinol methylase: ubiE.
- L-Homocysteine <=> L-Methionine. 5-Methyltetrahydropteroyltri-L-glutamate + L-Homocysteine <=> Tetrahydropteroyltri-L-glutamate + L-Methionine (R04405, EC 2.1.1.14). Catalysed by 5-methyltetrahydropteroyltriglutamate--homocysteine methyltransferase: yxjG_2.
- 4-Methyl-2-oxopentanoate + Thiamin diphosphate <=> 3-Methyl-1-hydroxybutyl-ThPP + CO2 (R07601, EC 1.2.4.4). Catalysed by 2-oxoisovalerate dehydrogenase E1 component: pdhA_pdhB.
- 3-Methyl-1-hydroxybutyl-ThPP + Enzyme N6-(lipoyl)lysine <=> [Dihydrolipoyllysine-residue (2-methylpropanoyl)transferase] S-(3-methylbutanoyl)dihydrolipoyllysine + Thiamin diphosphate (R07602, EC 1.2.4.4). Catalysed by 2-oxoisovalerate dehydrogenase E1 component: pdhA_pdhB.
- D-Mannose 6-phosphate <=> D-Mannose 1-phosphate (R01818, EC 5.4.2.8). Catalysed by phosphomannomutase: mrsA.
- Oxaloacetate <=> L-Aspartate. L-Aspartate + 2-Oxoglutarate <=> Oxaloacetate + L-Glutamate (R00355, EC 2.6.1.1). Catalysed by aspartate aminotransferase: tyrB.
- Anthraniloyl-CoA <=> 2-Methylquinolin-4-ol. Anthraniloyl-CoA + 2 Malonyl-CoA <=> 2-Methylquinolin-4-ol + 3 CO2 + 3 CoA (R12049, EC 2.3.1.-). Catalysed by acyl carrier protein: acpP.
- Orotate + 5-Phospho-alpha-D-ribose 1-diphosphate <=> Orotidine 5'-phosphate. Orotidine 5'-phosphate + Diphosphate <=> Orotate + 5-Phospho-alpha-D-ribose 1-diphosphate (R01870, EC 2.4.2.10). Catalysed by orotate phosphoribosyltransferase: CPj0608.
- Starch <=> Maltodextrin. Starch + n H2O <=> (n+1) Maltodextrin (R11261, EC 3.2.1.68). Catalysed by isoamylase: glgX.
- 3-[(1-Carboxyvinyl)oxy]benzoate <=> 6-Amino-6-deoxyfutalosine. S-Adenosyl-L-methionine + 3-[(1-Carboxyvinyl)oxy]benzoate + H2O <=> 6-Amino-6-deoxyfutalosine + L-Methionine + HCO3- (R10667, EC 2.5.1.120). Catalysed by aminodeoxyfutalosine synthase: CPj0513.
- Dehypoxanthine futalosine <=> Cyclic dehypoxanthine futalosine. Dehypoxanthine futalosine + S-Adenosyl-L-methionine <=> Cyclic dehypoxanthine futalosine + 5'-Deoxyadenosine + L-Methionine (R08588, EC 1.21.98.1). Catalysed by cyclic dehypoxanthinyl futalosine synthase: CPj0911.
- (2R)-3-Sulfolactate <=> 3-Sulfopyruvate. (2R)-3-Sulfolactate + NAD+ <=> 3-Sulfopyruvate + NADH + H+ (R07136, EC 1.1.1.37). Catalysed by malate dehydrogenase: mdhC.
- L-Tyrosine <=> 3-(4-Hydroxyphenyl)pyruvate. L-Tyrosine + 2-Oxoglutarate <=> 3-(4-Hydroxyphenyl)pyruvate + L-Glutamate (R00734, EC 2.6.1.1). Catalysed by aspartate aminotransferase: tyrB.
- Dephospho-CoA <=> CoA. ATP + Dephospho-CoA <=> ADP + CoA (R00130, EC 2.7.1.24). Catalysed by dephospho-CoA kinase: yacE.
- 8-Amino-7-(carboxyamino)nonanoate <=> Dethiobiotin. 8-Amino-7-(carboxyamino)nonanoate + ATP <=> Dethiobiotin + ADP + Orthophosphate (R12934, EC 6.3.3.3). Catalysed by dethiobiotin synthetase: bioD.
- N-Acetyl-alpha-D-galactosamine 1-phosphate <=> UDP-N-acetyl-D-galactosamine. UTP + N-Acetyl-alpha-D-galactosamine 1-phosphate <=> Diphosphate + UDP-N-acetyl-D-galactosamine (R10183, EC 2.7.7.83). Catalysed by UDP-N-acetylglucosamine/UDP-N-acetylgalactosamine diphosphorylase: CPj0856.
- L-Arginine <=> Agmatine. L-Arginine <=> Agmatine + CO2 (R00566, EC 4.1.1.19). Catalysed by arginine decarboxylase: CPj1032.
